Glycine, serine, alanine, and threonine metabolism in Shigella flexneri K 218
Subsystem of AGORA2 Shigella flexneri K 218, a genome-scale metabolic model of Shigella flexneri K 218, version 2.01. It holds 18 reactions and 22 genes.

- L-aspartate + ATP => 4-Phospho-L-aspartate + ADP in the cytosol. aspartate kinase, irreversible, encoded by 766146.3.342.peg or 766146.3.4385.peg or 766146.3.4583.peg.
- L-Aspartate 4-semialdehyde + NADP+ + phosphate <=> 4-Phospho-L-aspartate + H+ + NADPH in the cytosol. aspartate-semialdehyde dehydrogenase (EC 1.2.1.11), encoded by 766146.3.5276_2.peg. MetaNetX MNXR832.
- Choline sulfate + H2O => Choline + H+ + sulfate in the cytosol. Choline sulfate sulfohydrolase (EC 3.1.6.6), encoded by SFK218_RS24670. MetaNetX MNXR1156.
- L-homoserine + NAD+ <=> L-Aspartate 4-semialdehyde + H+ + NADH in the cytosol. homoserine dehydrogenase (NADH) (EC 1.1.1.3), encoded by 766146.3.342_1.peg or 766146.3.4583_1.peg. MetaNetX MNXR3044.
- L-homoserine + NADP+ <=> L-Aspartate 4-semialdehyde + H+ + NADPH in the cytosol. homoserine dehydrogenase (NADPH) (EC 1.1.1.3), encoded by 766146.3.342.peg or 766146.3.4583.peg. MetaNetX MNXR3045.
- ATP + L-homoserine => ADP + H+ + O-phosphonato-L-homoserine(2-) in the cytosol. homoserine kinase (EC 2.7.1.39), encoded by 766146.3.343_6.peg. Rhea 13988; KEGG R01771; MetaNetX MNXR100737.
- H2O + O-phosphonato-L-homoserine(2-) => phosphate + L-threonine in the cytosol. Threonine Synthase (EC 4.2.3.1), encoded by 766146.3.344.peg. KEGG R01466; MetaNetX MNXR104846.
- L-threonine => Acetaldehyde + Glycine in the cytosol. Threonine aldolase, encoded by 766146.3.1283.peg.
- Glycine + H+ + Lipoylprotein => S-Aminomethyldihydrolipoylprotein + CO2 in the cytosol. glycine-cleavage complex (EC 1.4.4.2), encoded by SFK218_RS19555. MetaNetX MNXR55549.
- S-Aminomethyldihydrolipoylprotein + 5,6,7,8-Tetrahydrofolate => Dihydrolipolprotein + 5,10-Methylenetetrahydrofolate + Ammonium in the cytosol. glycine cleavage complex (EC 2.1.2.10), encoded by SFK218_RS19560 and SFK218_RS19565. MetaNetX MNXR82977.
- Dihydrolipolprotein + NAD+ => H+ + Lipoylprotein + NADH in the cytosol. glycine-cleavage complex (EC 1.8.1.4), encoded by SFK218_RS02325 or (SFK218_RS19560 and SFK218_RS19555) or (unknown gene and SFK218_RS19560 and unknown gene). MetaNetX MNXR2572.
- L-serine + 5,6,7,8-Tetrahydrofolate <=> Glycine + H2O + 5,10-Methylenetetrahydrofolate in the cytosol. Glycine Hydroxymethyltransferase, Reversible (EC 2.1.2.1), encoded by 766146.3.3634.peg. Rhea 15484; KEGG R00945; MetaNetX MNXR100142.
- Acetyl-CoA + Glycine <=> L-2-amino-3-oxobutanoic acid + CoA in the cytosol. glycine C-acetyltransferase (EC 2.3.1.29), encoded by 766146.3.5042_4.peg. MetaNetX MNXR69171.
- NAD+ + L-threonine => L-2-amino-3-oxobutanoic acid + H+ + NADH in the cytosol. L-threonine dehydrogenase (EC 1.1.1.103), encoded by 766146.3.5043.peg. MetaNetX MNXR69968.
- L-threonine => 2-Oxobutanoate + Ammonium in the cytosol. L-Threonine Deaminase (EC 4.3.1.19), encoded by 766146.3.4221_2.peg or 766146.3.4787_3.peg. KEGG R00996; MetaNetX MNXR104714.
- 3-phosphonatooxypyruvate(3-) + L-glutamate => 2-Oxoglutarate + O-Phospho-L-serine in the cytosol. Phosphoserine Transaminase (EC 2.6.1.52), encoded by 766146.3.1343_2.peg. Rhea 14332; KEGG R04173; MetaNetX MNXR103225.
- H2O + O-Phospho-L-serine => phosphate + L-serine in the cytosol. Phosphoserine Phosphatase (L-Serine) (EC 3.1.3.3), encoded by 766146.3.325_4.peg. Rhea 21211; KEGG R00582; MetaNetX MNXR103260.
- D-serine => Ammonium + Pyruvate in the cytosol. d_Serine deaminase (EC 4.3.1.18), encoded by SFK218_RS16880. MetaNetX MNXR84189.